One subsystem of AGORA2 Bacteroides sp 3 2 5, a genome-scale metabolic model of Bacteroides sp 3 2 5, version 2.01: 9 reactions and 12 genes.

reaction | equation | compartment | EC | gene rule | PMID
anthranilate synthase | chorismate + L-glutamine -> anthranilate + L-glutamate + proton + Pyruvate | cytosol | 4.1.3.27 | 457392.3.3958_2.peg or 457392.3.3959_1.peg | -
anthranilate phosphoribosyltransferase | anthranilate + 5-Phospho-alpha-D-ribose 1-diphosphate -> Diphosphate + N-(5-Phospho-D-ribosyl)anthranilate | cytosol | 2.4.2.18 | 457392.3.3957_5.peg | -
phosphoribosylanthranilate isomerase | N-(5-Phospho-D-ribosyl)anthranilate <-> 1-(2-Carboxyphenylamino)-1-deoxy-D-ribulose 5-phosphate | cytosol | 5.3.1.24 | 457392.3.3955_6.peg | -
indole-3-glycerol-phosphate synthase | 1-(2-Carboxyphenylamino)-1-deoxy-D-ribulose 5-phosphate + proton -> C-(3-Indolyl)-glycerol 3-phosphate + Carbon dioxide + Water | cytosol | 4.1.1.48 | 457392.3.3956_9.peg | -
tryptophan synthase (indoleglycerol phosphate) | C-(3-Indolyl)-glycerol 3-phosphate + L-serine -> Glyceraldehyde 3-phosphate + Water + L-tryptophan | cytosol | 4.2.1.20 | 457392.3.3954_10.peg or 457392.3.3960_11.peg | -
tryptophan transaminase | 2-Oxoglutarate + L-tryptophan <-> L-glutamate + Indolepyruvate | cytosol | 2.6.1.27 | 457392.3.peg.1904 | -
tryptophan synthase (indoleglycerol phosphate) | C-(3-Indolyl)-glycerol 3-phosphate -> Glyceraldehyde 3-phosphate + Indole | cytosol | 4.1.2.8, 4.2.1.20 | 457392.3.peg.3954 and 457392.3.peg.3960 | -
tryptophan synthase (indole) | Indole + L-serine -> Water + L-tryptophan | cytosol | 4.2.1.122, 4.2.1.20 | 457392.3.peg.3954 and 457392.3.peg.3960 | -
anthranilate synthase 2 | chorismate + Ammonium -> anthranilate + Water + proton + Pyruvate | cytosol | 4.1.3.27 | 457392.3.peg.3958 and 457392.3.peg.3959 | -

Genes: 457392.3.3957_5.peg, 457392.3.3958_2.peg, 457392.3.3959_1.peg, 457392.3.peg.3958, 457392.3.peg.3959, 457392.3.3956_9.peg, 457392.3.3955_6.peg, 457392.3.3954_10.peg, 457392.3.3960_11.peg, 457392.3.peg.3954, 457392.3.peg.3960, 457392.3.peg.1904

Subsystem: Tryptophan metabolism